Glycerophospholipid metabolism in Bacteroides sp. An322 & UBA1451 (metagenomic species pangenome msp_0736c)
Subsystem of Gut microbiome atlas model msp_0736c, a genome-scale metabolic model of Bacteroides sp. An322 & UBA1451 (metagenomic species pangenome msp_0736c). It holds 12 reactions.
The model file names no subsystems; reactions are grouped by the subsystem or pathway that their identifiers have in BiGG, VMH, KEGG or MetaCyc, so a group may be only a fragment of its pathway.

1. sn-Glycerol-3-phosphate:NAD+ 2-oxidoreductase (rxn00611), EC 1.1.1.8, 1.1.1.94, 1.1.1.261
   NADH + H+ + Glycerone-phosphate => NAD + Glycerol-3-phosphate  (cytosol)

2. CDPdiacylglycerol:sn-glycerol-3-phosphate 3-phosphatidyltransferase (rxn06045), EC 2.7.8.5
   Glycerol-3-phosphate + CDP-diacylglycerol => CMP + Phosphatidylglycerophosphate  (cytosol)

3. Phosphatidylglycerophosphate phosphohydrolase (rxn06080), EC 3.1.3.27
   H2O + Phosphatidylglycerophosphate => Phosphate + H+ + Phosphatidylglycerol  (cytosol)

4. rxn06081, EC 2.7.8.-
   CDP-diacylglycerol + Phosphatidylglycerol => CMP + Cardiolipin  (cytosol)

5. cardiolipin synthase (rxn07267), EC 2.7.8.-
   2 Phosphatidylglycerol <=> Glycerol + Cardiolipin  (cytosol)

6. sn-Glycero-3-phosphocholine glycerophosphohydrolase (rxn00758), EC 3.1.4.2, 3.1.4.46
   H2O + Glycerophosphocholine => Glycerol-3-phosphate + Choline  (cytosol)

7. sn-Glycero-3-phosphoethanolamine glycerophosphohydrolase (rxn01073), EC 3.1.4.2, 3.1.4.46
   H2O + Glycerophosphoethanolamine => Glycerol-3-phosphate + Aminoethanol  (cytosol)

8. CTP:phosphatidate cytidyltransferase (rxn06043), EC 2.7.7.41
   CTP + 1,2-diacyl-sn-glycerol 3-phosphate <=> PPi + CDP-diacylglycerol  (cytosol)

9. Phsophatidyl-L-serine carboxy-lyase (rxn06090), EC 4.1.1.65
   H+ + ps_BS => CO2 + Phosphatidylethanolamine  (cytosol)

10. S-Adenosyl-L-methionine:phosphatidylethanolamine N-methyltransferase (rxn06091), EC 2.1.1.17
   S-Adenosyl-L-methionine + Phosphatidylethanolamine => S-Adenosyl-homocysteine + H+ + Phosphatidyl-N-methylethanolamine  (cytosol)

11. S-Adenosyl-L-methionine:phosphatidyl-N-methylethanolamine (rxn05970), EC 2.1.1.71
   S-Adenosyl-homocysteine + H+ + Lecithin => S-Adenosyl-L-methionine + Phosphatidyl-N-dimethylethanolamine  (cytosol)

12. S-Adenosyl-L-methionine:phosphatidyl-N-methylethanolamine (rxn06376), EC 2.1.1.71
   S-Adenosyl-L-methionine + Phosphatidyl-N-methylethanolamine <=> S-Adenosyl-homocysteine + Phosphatidyl-N-dimethylethanolamine  (cytosol)